One subsystem of bin38_SPAdes_re-assembly_contigs.fa_assembly.RAST.mdl (vicru93/Community-scale-metabolic-modelling-in-AD), a genome-scale metabolic model of an organism or community that the file does not name: 13 reactions and 18 genes.
The model file names no subsystems; reactions are grouped by the subsystem or pathway that their identifiers have in BiGG, VMH, KEGG or MetaCyc, so a group may be only a fragment of its pathway.

1. L-aspartate-4-semialdehyde hydro-lyase [adding pyruvate and cyclizing; (2S,4S)-4-hydroxy-2,3,4,5-tetrahydrodipicolinate-forming], EC 4.3.3.7
   Pyruvate + L-Aspartate4-semialdehyde → H2O + H+ + (2S,4S)-4-Hydroxy-2,3,4,5-tetrahydrodipicolinate  (cytosol)
   Genes: bin38_SPAdes_re-assembly_contigs.fa_assembly.RAST.CDS.1525 and bin38_SPAdes_re-assembly_contigs.fa_assembly.RAST.CDS.2255_mRNA and bin38_SPAdes_re-assembly_contigs.fa_assembly.RAST.CDS.1525_mRNA and bin38_SPAdes_re-assembly_contigs.fa_assembly.RAST.CDS.344_mRNA and bin38_SPAdes_re-assembly_contigs.fa_assembly.RAST.CDS.344 and bin38_SPAdes_re-assembly_contigs.fa_assembly.RAST.CDS.2255

2. 2,3,4,5-tetrahydrodipicolinate:NADP+ 4-oxidoreductase
   H2O + NADP + tetrahydrodipicolinate ⇌ NADPH + H+ + (2S,4S)-4-Hydroxy-2,3,4,5-tetrahydrodipicolinate  (cytosol)
   Genes: bin38_SPAdes_re-assembly_contigs.fa_assembly.RAST.CDS.1140 and bin38_SPAdes_re-assembly_contigs.fa_assembly.RAST.CDS.1140_mRNA

3. 2,3,4,5-tetrahydrodipicolinate:NAD+ 4-oxidoreductase, EC 1.17.1.8
   H2O + NAD + tetrahydrodipicolinate ⇌ NADH + H+ + (2S,4S)-4-Hydroxy-2,3,4,5-tetrahydrodipicolinate  (cytosol)
   Genes: bin38_SPAdes_re-assembly_contigs.fa_assembly.RAST.CDS.1140 and bin38_SPAdes_re-assembly_contigs.fa_assembly.RAST.CDS.1140_mRNA

4. rxn03012, EC 3.5.99.-
   L-2-Amino-6-oxopimelate → H2O + H+ + tetrahydrodipicolinate  (cytosol)

5. Succinyl-CoA:2,3,4,5-tetrahydropyridine-2,6-dicarboxylate N-succinyltransferase, EC 2.3.1.117
   H2O + Succinyl-CoA + tetrahydrodipicolinate → CoA + N-Succinyl-L-2-amino-6-oxopimelate  (cytosol)
   Genes: bin38_SPAdes_re-assembly_contigs.fa_assembly.RAST.CDS.1141_mRNA and bin38_SPAdes_re-assembly_contigs.fa_assembly.RAST.CDS.1141

6. 2,3,4,5-Tetrahydrodipicolinate:NADP+ oxidoreductase, EC 1.3.1.26
   NADP + tetrahydrodipicolinate ⇌ NADPH + H+ + Dihydrodipicolinate  (cytosol)
   Genes: bin38_SPAdes_re-assembly_contigs.fa_assembly.RAST.CDS.1140 and bin38_SPAdes_re-assembly_contigs.fa_assembly.RAST.CDS.1140_mRNA

7. Acetyl-CoA:L-2,3,4,5-tetrahydrodipicolinate N2-acetyltransferase, EC 2.3.1.89
   H2O + Acetyl-CoA + tetrahydrodipicolinate → CoA + L-2-Acetamido-6-oxopimelate  (cytosol)

8. Acetyl-L,L-diaminopimelate aminotransferase, EC 2.6.1.-
   L-2-Acetamido-6-oxopimelate + L-Glutamate → 2-Oxoglutarate + N-acetyl-LL-2,6-diaminopimelate  (cytosol)

9. N6-Acetyl-LL-2,6-diaminoheptanedioate amidohydrolase, EC 3.5.1.47
   H2O + N-acetyl-LL-2,6-diaminopimelate ⇌ Acetate + LL-2,6-Diaminopimelate  (cytosol)
   Genes: bin38_SPAdes_re-assembly_contigs.fa_assembly.RAST.CDS.1598_mRNA and bin38_SPAdes_re-assembly_contigs.fa_assembly.RAST.CDS.1598

10. LL-2,6-Diaminoheptanedioate 2-epimerase, EC 5.1.1.7
   LL-2,6-Diaminopimelate ⇌ meso-2,6-Diaminopimelate  (cytosol)
   Genes: bin38_SPAdes_re-assembly_contigs.fa_assembly.RAST.CDS.1597_mRNA and bin38_SPAdes_re-assembly_contigs.fa_assembly.RAST.CDS.1597

11. meso-2,6-diaminoheptanedioate carboxy-lyase (L-lysine-forming), EC 4.1.1.20
   H+ + meso-2,6-Diaminopimelate → CO2 + L-Lysine  (cytosol)
   Genes: bin38_SPAdes_re-assembly_contigs.fa_assembly.RAST.CDS.1495_mRNA and bin38_SPAdes_re-assembly_contigs.fa_assembly.RAST.CDS.1495

12. UDP-N-acetylmuramoyl-L-alanyl-D-glutamate:(L)-meso-2,6-diaminoheptanedioate gamma-ligase (ADP-forming), EC 6.3.2.13
   UDP-N-acetylmuramoyl-L-alanyl-D-glutamate + ATP + meso-2,6-Diaminopimelate → ADP + Phosphate + H+ + UDP-N-acetylmuramoyl-L-alanyl-D-gamma-glutamyl-meso-2-6-diaminopimelate  (cytosol)

13. UDP-N-acetylmuramoyl-L-alanyl-D-glutamyl-meso-2,6-diaminoheptanedioate:D-alanyl-D-alanine ligase(ADP-forming), EC 6.3.2.10, 6.3.2.15
   ATP + Ala-Ala + UDP-N-acetylmuramoyl-L-alanyl-D-gamma-glutamyl-meso-2-6-diaminopimelate → ADP + Phosphate + H+ + UDP-N-acetylmuramoyl-L-alanyl-D-glutamyl-6-carboxy-L-lysyl-D-alanyl- D-alanine  (cytosol)
   Genes: bin38_SPAdes_re-assembly_contigs.fa_assembly.RAST.CDS.523_mRNA and bin38_SPAdes_re-assembly_contigs.fa_assembly.RAST.CDS.523

Subsystem: Lysine biosynthesis